Pathway: Fatty acid metabolism - Budorcas taxicolor (takin) (part 2 of 2)
KEGG pathway btax01212
Organism: Budorcas taxicolor (takin) (Eukaryotes > Animals > Mammals > Artiodactyla)
The steps and any description are KEGG's general ones. This genome's genes are matched to them by orthology.

beta-Oxidation (module M00087, complete in this genome):
25. Butanoyl-CoA <=> Crotonoyl-CoA. Butanoyl-CoA + FAD <=> FADH2 + Crotonoyl-CoA (R01175, EC 1.3.3.6, 1.3.8.1, 1.3.8.7). Catalysed by acyl-CoA oxidase: ACOX3, ACOX1; butyryl-CoA dehydrogenase: ACADS; acyl-CoA dehydrogenase: 128045700, ACADM; short-chain 2-methylacyl-CoA dehydrogenase: ACADSB.
26. Crotonoyl-CoA <=> (S)-3-Hydroxybutanoyl-CoA. (S)-3-Hydroxybutanoyl-CoA <=> Crotonoyl-CoA + H2O (R03026, EC 4.2.1.17). Catalysed by enoyl-CoA hydratase: ECHS1; enoyl-CoA hydratase / 3-hydroxyacyl-CoA dehydrogenase / 3,2-trans-enoyl-CoA isomerase: EHHADH; enoyl-CoA hydratase / long-chain 3-hydroxyacyl-CoA dehydrogenase: HADHA.
27. (S)-3-Hydroxybutanoyl-CoA <=> Acetoacetyl-CoA. (S)-3-Hydroxybutanoyl-CoA + NAD+ <=> Acetoacetyl-CoA + NADH + H+ (R01975, EC 1.1.1.35). Catalysed by 3-hydroxyacyl-CoA dehydrogenase: HADH; enoyl-CoA hydratase / 3-hydroxyacyl-CoA dehydrogenase / 3,2-trans-enoyl-CoA isomerase: EHHADH.
28. Acetoacetyl-CoA <=> Acetyl-CoA. 2 Acetyl-CoA <=> CoA + Acetoacetyl-CoA (R00238, EC 2.3.1.16, 2.3.1.9). Catalysed by acetyl-CoA C-acetyltransferase: ACAT2, ACAT1, 128071422; acetyl-CoA acyltransferase 2: ACAA2; acetyl-CoA acyltransferase: HADHB; acetyl-CoA acyltransferase 1: ACAA1.

Fatty acid elongation in mitochondria (module M00085, complete in this genome):
1. Acyl-CoA + Acetyl-CoA => 3-Oxoacyl-CoA. Acyl-CoA + Acetyl-CoA <=> CoA + 3-Oxoacyl-CoA (R00391, EC 2.3.1.16). Catalysed by acetyl-CoA acyltransferase 2: ACAA2; acetyl-CoA acyltransferase: HADHB.
2. 3-Oxoacyl-CoA => (3S)-3-Hydroxyacyl-CoA. (3S)-3-Hydroxyacyl-CoA + NAD+ <=> 3-Oxoacyl-CoA + NADH + H+ (R01778, EC 1.1.1.211, 1.1.1.35). Catalysed by 3-hydroxyacyl-CoA dehydrogenase: HADH; enoyl-CoA hydratase / long-chain 3-hydroxyacyl-CoA dehydrogenase: HADHA.
3. (3S)-3-Hydroxyacyl-CoA => trans-2,3-Dehydroacyl-CoA. (3S)-3-Hydroxyacyl-CoA <=> trans-2,3-Dehydroacyl-CoA + H2O (R02685, EC 4.2.1.17). Catalysed by enoyl-CoA hydratase: ECHS1; enoyl-CoA hydratase / long-chain 3-hydroxyacyl-CoA dehydrogenase: HADHA.
4. trans-2,3-Dehydroacyl-CoA => Acyl-CoA. Acyl-CoA + NADP+ <=> trans-2,3-Dehydroacyl-CoA + NADPH + H+ (R07162, EC 1.3.1.38). Catalysed by mitochondrial enoyl-[acyl-carrier protein] reductase / trans-2-enoyl-CoA reductase: MECR.
5. From the substrate of step 1: Butanoyl-CoA + Acetyl-CoA <=> 3-Oxohexanoyl-CoA. Reaction R01177 (ACAT2, ACAT1, 128071422, ACAA2, HADHB, ACAA1), as in step 24 of module M00087.
6. 3-Oxohexanoyl-CoA <=> (S)-Hydroxyhexanoyl-CoA. Reaction R04748 (HADH, EHHADH, HADHA), as in step 23 of module M00087.
7. (S)-Hydroxyhexanoyl-CoA <=> trans-Hex-2-enoyl-CoA. Reaction R04749 (ECHS1, EHHADH, HADHA), as in step 22 of module M00087.
8. trans-Hex-2-enoyl-CoA => Hexanoyl-CoA. trans-Hex-2-enoyl-CoA + NADPH + H+ <=> Hexanoyl-CoA + NADP+ (R06985, EC 1.3.1.38). Catalysed by mitochondrial enoyl-[acyl-carrier protein] reductase / trans-2-enoyl-CoA reductase: MECR.
9. Hexanoyl-CoA + Acetyl-CoA <=> 3-Oxooctanoyl-CoA. Reaction R04747 (ACAA2, HADHB, ACAA1), as in step 20 of module M00087.
10. 3-Oxooctanoyl-CoA <=> (S)-3-Hydroxyoctanoyl-CoA. Reaction R04745 (HADH, EHHADH, HADHA), as in step 19 of module M00087.
11. (S)-3-Hydroxyoctanoyl-CoA <=> trans-Oct-2-enoyl-CoA. Reaction R04746 (ECHS1, EHHADH, HADHA), as in step 18 of module M00087.
12. trans-Oct-2-enoyl-CoA => Octanoyl-CoA. Octanoyl-CoA + NADP+ <=> trans-Oct-2-enoyl-CoA + NADPH + H+ (R03776, EC 1.3.1.38). Catalysed by mitochondrial enoyl-[acyl-carrier protein] reductase / trans-2-enoyl-CoA reductase: MECR.
13. Octanoyl-CoA + Acetyl-CoA <=> 3-Oxodecanoyl-CoA. Reaction R03778 (ACAA2, HADHB, ACAA1), as in step 16 of module M00087.
14. 3-Oxodecanoyl-CoA <=> (S)-Hydroxydecanoyl-CoA. Reaction R04743 (HADH, EHHADH, HADHA), as in step 15 of module M00087.
15. (S)-Hydroxydecanoyl-CoA <=> trans-Dec-2-enoyl-CoA. Reaction R04744 (ECHS1, EHHADH, HADHA), as in step 14 of module M00087.
16. trans-Dec-2-enoyl-CoA => Decanoyl-CoA. Decanoyl-CoA + NADP+ <=> trans-Dec-2-enoyl-CoA + NADPH + H+ (R04753, EC 1.3.1.38). Catalysed by mitochondrial enoyl-[acyl-carrier protein] reductase / trans-2-enoyl-CoA reductase: MECR.
17. Decanoyl-CoA + Acetyl-CoA <=> 3-Oxododecanoyl-CoA. Reaction R04742 (ACAA2, HADHB, ACAA1), as in step 12 of module M00087.
18. 3-Oxododecanoyl-CoA <=> (S)-3-Hydroxydodecanoyl-CoA. Reaction R04741 (HADH, EHHADH, HADHA), as in step 11 of module M00087.
19. (S)-3-Hydroxydodecanoyl-CoA <=> 2-trans-Dodecenoyl-CoA. Reaction R04170 (ECHS1, EHHADH, HADHA), as in step 10 of module M00087.
20. 2-trans-Dodecenoyl-CoA => Lauroyl-CoA. Lauroyl-CoA + NADP+ <=> 2-trans-Dodecenoyl-CoA + NADPH + H+ (R03856, EC 1.3.1.38). Catalysed by mitochondrial enoyl-[acyl-carrier protein] reductase / trans-2-enoyl-CoA reductase: MECR.
21. Lauroyl-CoA + Acetyl-CoA <=> 3-Oxotetradecanoyl-CoA. Reaction R03858 (ACAA2, HADHB, ACAA1), as in step 8 of module M00087.
22. 3-Oxotetradecanoyl-CoA <=> (S)-3-Hydroxytetradecanoyl-CoA. Reaction R04739 (HADH, EHHADH, HADHA), as in step 7 of module M00087.
23. (S)-3-Hydroxytetradecanoyl-CoA <=> trans-Tetradec-2-enoyl-CoA. Reaction R04740 (ECHS1, EHHADH, HADHA), as in step 6 of module M00087.
24. trans-Tetradec-2-enoyl-CoA => Tetradecanoyl-CoA. Tetradecanoyl-CoA + NADP+ <=> trans-Tetradec-2-enoyl-CoA + NADPH + H+ (R03989, EC 1.3.1.38). Catalysed by mitochondrial enoyl-[acyl-carrier protein] reductase / trans-2-enoyl-CoA reductase: MECR.
25. Tetradecanoyl-CoA + Acetyl-CoA <=> 3-Oxopalmitoyl-CoA. Reaction R03991 (ACAA2, HADHB, ACAA1), as in step 4 of module M00087.
26. 3-Oxopalmitoyl-CoA <=> (S)-3-Hydroxyhexadecanoyl-CoA. Reaction R04737 (HADH, EHHADH, HADHA), as in step 3 of module M00087.
27. (S)-3-Hydroxyhexadecanoyl-CoA <=> trans-Hexadec-2-enoyl-CoA. Reaction R04738 (ECHS1, EHHADH, HADHA), as in step 2 of module M00087.
28. trans-Hexadec-2-enoyl-CoA => Palmitoyl-CoA. Palmitoyl-CoA + NADP+ <=> trans-Hexadec-2-enoyl-CoA + NADPH + H+ (R01278, EC 1.3.1.38). Catalysed by mitochondrial enoyl-[acyl-carrier protein] reductase / trans-2-enoyl-CoA reductase: MECR.

beta-Oxidation, peroxisome, VLCFA (module M00861, complete in this genome):
1. (6Z,9Z,12Z,15Z,18Z,21Z)-Tetracosahexaenoyl-CoA => (2E,6Z,9Z,12Z,15Z,18Z,21Z)-Tetracosaheptaenoyl-CoA. (6Z,9Z,12Z,15Z,18Z,21Z)-Tetracosahexaenoyl-CoA + Oxygen <=> (2E,6Z,9Z,12Z,15Z,18Z,21Z)-Tetracosaheptaenoyl-CoA + Hydrogen peroxide (R07934, EC 1.3.3.6). Catalysed by acyl-CoA oxidase: ACOX3, ACOX1.
2. (2E,6Z,9Z,12Z,15Z,18Z,21Z)-Tetracosaheptaenoyl-CoA => (3R,6Z,9Z,12Z,15Z,18Z,21Z)-3-Hydroxytetracosahexaenoyl-CoA. (3R,6Z,9Z,12Z,15Z,18Z,21Z)-3-Hydroxytetracosahexaenoyl-CoA <=> (2E,6Z,9Z,12Z,15Z,18Z,21Z)-Tetracosaheptaenoyl-CoA + H2O (R07935, EC 4.2.1.119). Catalysed by (3R)-3-hydroxyacyl-CoA dehydrogenase / 3a,7a,12a-trihydroxy-5b-cholest-24-enoyl-CoA hydratase / enoyl-CoA hydratase 2: HSD17B4 (128050558).
3. (3R,6Z,9Z,12Z,15Z,18Z,21Z)-3-Hydroxytetracosahexaenoyl-CoA => (6Z,9Z,12Z,15Z,18Z,21Z)-3-Oxotetracosahexaenoyl-CoA. (3R,6Z,9Z,12Z,15Z,18Z,21Z)-3-Hydroxytetracosahexaenoyl-CoA + NAD+ <=> (6Z,9Z,12Z,15Z,18Z,21Z)-3-Oxotetracosahexaenoyl-CoA + NADH + H+ (R07936, EC 1.1.1.-). Catalysed by (3R)-3-hydroxyacyl-CoA dehydrogenase / 3a,7a,12a-trihydroxy-5b-cholest-24-enoyl-CoA hydratase / enoyl-CoA hydratase 2: HSD17B4.
4. (6Z,9Z,12Z,15Z,18Z,21Z)-3-Oxotetracosahexaenoyl-CoA => (4Z,7Z,10Z,13Z,16Z,19Z)-Docosahexaenoyl-CoA. (4Z,7Z,10Z,13Z,16Z,19Z)-Docosahexaenoyl-CoA + Acetyl-CoA <=> CoA + (6Z,9Z,12Z,15Z,18Z,21Z)-3-Oxotetracosahexaenoyl-CoA (R07937, EC 2.3.1.16, 2.3.1.176). Catalysed by acetyl-CoA acyltransferase 1: ACAA1; sterol carrier protein 2: 128045466.
5. New starting compound: (6Z,9Z,12Z,15Z,18Z)-Tetracosapentaenoyl-CoA => (2E,6Z,9Z,12Z,15Z,18Z)-Tetracosahexaenoyl-CoA. (6Z,9Z,12Z,15Z,18Z)-Tetracosapentaenoyl-CoA + Oxygen <=> (2E,6Z,9Z,12Z,15Z,18Z)-Tetracosahexaenoyl-CoA + Hydrogen peroxide (R07950, EC 1.3.3.6). Catalysed by acyl-CoA oxidase: ACOX3, ACOX1.
6. (2E,6Z,9Z,12Z,15Z,18Z)-Tetracosahexaenoyl-CoA => (3R,6Z,9Z,12Z,15Z,18Z)-3-Hydroxytetracosapentaenoyl-CoA. (3R,6Z,9Z,12Z,15Z,18Z)-3-Hydroxytetracosapentaenoyl-CoA <=> (2E,6Z,9Z,12Z,15Z,18Z)-Tetracosahexaenoyl-CoA + H2O (R07951, EC 4.2.1.119). Catalysed by (3R)-3-hydroxyacyl-CoA dehydrogenase / 3a,7a,12a-trihydroxy-5b-cholest-24-enoyl-CoA hydratase / enoyl-CoA hydratase 2: HSD17B4.
7. (3R,6Z,9Z,12Z,15Z,18Z)-3-Hydroxytetracosapentaenoyl-CoA => (6Z,9Z,12Z,15Z,18Z)-3-Oxotetracosapentaenoyl-CoA. (3R,6Z,9Z,12Z,15Z,18Z)-3-Hydroxytetracosapentaenoyl-CoA + NAD+ <=> (6Z,9Z,12Z,15Z,18Z)-3-Oxotetracosapentaenoyl-CoA + NADH + H+ (R07952, EC 1.1.1.-). Catalysed by (3R)-3-hydroxyacyl-CoA dehydrogenase / 3a,7a,12a-trihydroxy-5b-cholest-24-enoyl-CoA hydratase / enoyl-CoA hydratase 2: HSD17B4.
8. (6Z,9Z,12Z,15Z,18Z)-3-Oxotetracosapentaenoyl-CoA => (4Z,7Z,10Z,13Z,16Z)-Docosapentaenoyl-CoA. (4Z,7Z,10Z,13Z,16Z)-Docosapentaenoyl-CoA + Acetyl-CoA <=> CoA + (6Z,9Z,12Z,15Z,18Z)-3-Oxotetracosapentaenoyl-CoA (R07953, EC 2.3.1.16, 2.3.1.176). Catalysed by acetyl-CoA acyltransferase 1: ACAA1; sterol carrier protein 2: 128045466.

Fatty acid biosynthesis, initiation (module M00082, complete in this genome):
1. Acetyl-CoA => Malonyl-CoA. ATP + Acetyl-CoA + HCO3- <=> ADP + Orthophosphate + Malonyl-CoA (R00742, EC 6.4.1.2). Catalysed by acetyl-CoA carboxylase / biotin carboxylase 1: ACACA (128064786).
2. Malonyl-CoA => Malonyl-[acyl-carrier protein]. Malonyl-CoA + Acyl-carrier protein <=> CoA + Malonyl-[acyl-carrier protein] (R01626, EC 2.3.1.39, 2.3.1.85). Catalysed by [acyl-carrier-protein] S-malonyltransferase: MCAT (128047707); fatty acid synthase, animal type: FASN.
3. From the substrate of step 1: Acetyl-CoA => Acetyl-[acyl-carrier protein]. Acetyl-CoA + Acyl-carrier protein <=> CoA + Acetyl-[acyl-carrier protein] (R01624, EC 2.3.1.85). Catalysed by fatty acid synthase, animal type: FASN.
4. Acetyl-[acyl-carrier protein] + Malonyl-[acyl-carrier protein] => Acetoacetyl-[acp]. Reaction R04355 (FASN, OXSM), as in step 1 of module M00083.

Further reactions:
- Hexadecanoic acid => Palmitoyl-CoA. ATP + Hexadecanoic acid + CoA <=> AMP + Palmitoyl-CoA + Diphosphate (R01280, EC 6.2.1.3). Catalysed by long-chain-fatty-acid---CoA ligase: 128044947, ACSL6 (128050336), ACSL5 (128068046), ACSL1 (128068396), ACSL3 (128069694), ACSL4 (128069851); long-chain-fatty-acid---CoA ligase: ACSBG2 (128050555), ACSBG1 (128066424).
- Hexadecanoyl-[acp] => Hexadecanoic acid. Hexadecanoyl-[acp] + H2O <=> Acyl-carrier protein + Hexadecanoic acid (R01706, EC 2.3.1.85). Catalysed by fatty acid synthase, animal type: FASN.
- Hexadecanoyl-[acp] => 3-Oxostearoyl-[acp]. Hexadecanoyl-[acp] + Malonyl-[acyl-carrier protein] <=> 3-Oxostearoyl-[acp] + Acyl-carrier protein + CO2 (R07762, EC 2.3.1.179, 2.3.1.199). Catalysed by 3-oxoacyl-[acyl-carrier-protein] synthase II: OXSM; elongation of very long chain fatty acids protein 6: ELOVL6 (128049938).
- Palmitoyl-CoA => Hexadecanoic acid. Palmitoyl-CoA + H2O <=> CoA + Hexadecanoic acid (R01274, EC 3.1.2.22). Catalysed by palmitoyl-protein thioesterase: PPT1 (128045201), PPT2 (128055819).
- Palmitoyl-CoA => 3-Oxostearoyl-CoA. Malonyl-CoA + Palmitoyl-CoA <=> 3-Oxostearoyl-CoA + CoA + CO2 (R07758, EC 2.3.1.199). Catalysed by elongation of very long chain fatty acids protein 6: ELOVL6.
- 3-Oxostearoyl-CoA => 3-Hydroxyoctadecanoyl-CoA. 3-Oxostearoyl-CoA + NADPH + H+ <=> 3-Hydroxyoctadecanoyl-CoA + NADP+ (R07759, EC 1.1.1.330). Catalysed by 17beta-estradiol 17-dehydrogenase / very-long-chain 3-oxoacyl-CoA reductase: HSD17B12 (128060465), 128064136.
- 3-Hydroxyoctadecanoyl-CoA => (2E)-Octadecenoyl-CoA. 3-Hydroxyoctadecanoyl-CoA <=> (2E)-Octadecenoyl-CoA + H2O (R07760, EC 4.2.1.134). Catalysed by very-long-chain (3R)-3-hydroxyacyl-CoA dehydratase: HACD2 (128050554), HACD4 (128052674), HACD3 (128054067), HACD1 (128058612).
- (2E)-Octadecenoyl-CoA => Stearoyl-CoA. (2E)-Octadecenoyl-CoA + NADPH + H+ <=> Stearoyl-CoA + NADP+ (R07761, EC 1.3.1.93). Catalysed by very-long-chain enoyl-CoA reductase: TECR (128051601).
- Links Stearoyl-CoA and Oleoyl-CoA. Stearoyl-CoA + 2 Ferrocytochrome b5 + Oxygen + 2 H+ <=> Oleoyl-CoA + 2 Ferricytochrome b5 + 2 H2O (R02222, EC 1.14.19.1). Catalysed by stearoyl-CoA desaturase (Delta-9 desaturase): SCD5 (128049909), SCD (128067800).
- Linoleoyl-CoA => gamma-Linolenoyl-CoA. Linoleoyl-CoA + 2 Ferrocytochrome b5 + Oxygen + 2 H+ <=> gamma-Linolenoyl-CoA + 2 Ferricytochrome b5 + 2 H2O (R03814, EC 1.14.19.3). Catalysed by acyl-CoA 6-desaturase (Delta-6 desaturase): FADS2 (128069159).
- (9Z,12Z,15Z)-Octadecatrienoyl-CoA => (6Z,9Z,12Z,15Z)-Octadecatetraenoyl-CoA. (9Z,12Z,15Z)-Octadecatrienoyl-CoA + 2 Ferrocytochrome b5 + Oxygen + 2 H+ <=> (6Z,9Z,12Z,15Z)-Octadecatetraenoyl-CoA + 2 Ferricytochrome b5 + 2 H2O (R07933, EC 1.14.19.3). Catalysed by acyl-CoA 6-desaturase (Delta-6 desaturase): FADS2.
- Oleoyl-CoA => (6Z,9Z)-Octadecadienoyl-CoA. Oleoyl-CoA + 2 Ferrocytochrome b5 + Oxygen + 2 H+ <=> (6Z,9Z)-Octadecadienoyl-CoA + 2 Ferricytochrome b5 + 2 H2O (R12167, EC 1.14.19.3). Catalysed by acyl-CoA 6-desaturase (Delta-6 desaturase): FADS2.
- L-Palmitoylcarnitine => Palmitoyl-CoA. Palmitoyl-CoA + L-Carnitine <=> CoA + L-Palmitoylcarnitine (R01923, EC 2.3.1.21). Catalysed by carnitine O-palmitoyltransferase 1, liver isoform: CPT1A (128068663); carnitine O-palmitoyltransferase 2: CPT2 (128044653); carnitine O-palmitoyltransferase 1, muscle isoform: CPT1B (128047276); carnitine O-palmitoyltransferase 1, brain isoform: CPT1C (128063480).
- (9Z,12Z,15Z,18Z,21Z)-Tetracosapentaenoyl-CoA => (6Z,9Z,12Z,15Z,18Z,21Z)-Tetracosahexaenoyl-CoA. (9Z,12Z,15Z,18Z,21Z)-Tetracosapentaenoyl-CoA + 2 Ferrocytochrome b5 + Oxygen + 2 H+ <=> (6Z,9Z,12Z,15Z,18Z,21Z)-Tetracosahexaenoyl-CoA + 2 Ferricytochrome b5 + 2 H2O (R11110, EC 1.14.19.3). Catalysed by acyl-CoA 6-desaturase (Delta-6 desaturase): FADS2.
- (9Z,12Z,15Z,18Z)-Tetracosatetraenoyl-CoA => (6Z,9Z,12Z,15Z,18Z)-Tetracosapentaenoyl-CoA. (9Z,12Z,15Z,18Z)-Tetracosatetraenoyl-CoA + 2 Ferrocytochrome b5 + Oxygen + 2 H+ <=> (6Z,9Z,12Z,15Z,18Z)-Tetracosapentaenoyl-CoA + 2 Ferricytochrome b5 + 2 H2O (R11111, EC 1.14.19.3). Catalysed by acyl-CoA 6-desaturase (Delta-6 desaturase): FADS2.
- Icosenoyl-CoA => (8Z,11Z)-Icosadienoyl-CoA. Icosenoyl-CoA + 2 Ferrocytochrome b5 + Oxygen + 2 H+ <=> (8Z,11Z)-Icosadienoyl-CoA + 2 Ferricytochrome b5 + 2 H2O (R12168, EC 1.14.19.3). Catalysed by acyl-CoA 6-desaturase (Delta-6 desaturase): FADS2.
- (8Z,11Z)-Icosadienoyl-CoA => (5Z,8Z,11Z)-Icosatrienoyl-CoA. (8Z,11Z)-Icosadienoyl-CoA + 2 Ferrocytochrome b5 + Oxygen + 2 H+ <=> (5Z,8Z,11Z)-Icosatrienoyl-CoA + 2 Ferricytochrome b5 + 2 H2O (R12169, EC 1.14.19.44). Catalysed by acyl-CoA (8-3)-desaturase (Delta-5 desaturase): FADS1 (128069158).
- (11Z,14Z,17Z)-Icosatrienoyl-CoA => (8Z,11Z,14Z,17Z)-Icosatetraenoyl-CoA. (11Z,14Z,17Z)-Icosatrienoyl-CoA + 2 Ferrocytochrome b5 + Oxygen + 2 H+ <=> (8Z,11Z,14Z,17Z)-Icosatetraenoyl-CoA + 2 Ferricytochrome b5 + 2 H2O (R12170, EC 1.14.19.3). Catalysed by acyl-CoA 6-desaturase (Delta-6 desaturase): FADS2.
- (8Z,11Z,14Z,17Z)-Icosatetraenoyl-CoA => (5Z,8Z,11Z,14Z,17Z)-Icosapentaenoyl-CoA. (8Z,11Z,14Z,17Z)-Icosatetraenoyl-CoA + 2 Ferrocytochrome b5 + Oxygen + 2 H+ <=> (5Z,8Z,11Z,14Z,17Z)-Icosapentaenoyl-CoA + 2 Ferricytochrome b5 + 2 H2O (R11060, EC 1.14.19.44). Catalysed by acyl-CoA (8-3)-desaturase (Delta-5 desaturase): FADS1.
- (11Z,14Z)-Icosadienoyl-CoA => 8,11,14-Eicosatrienoyl-CoA. (11Z,14Z)-Icosadienoyl-CoA + 2 Ferrocytochrome b5 + Oxygen + 2 H+ <=> 8,11,14-Eicosatrienoyl-CoA + 2 Ferricytochrome b5 + 2 H2O (R12171, EC 1.14.19.3). Catalysed by acyl-CoA 6-desaturase (Delta-6 desaturase): FADS2.
- 8,11,14-Eicosatrienoyl-CoA => Arachidonyl-CoA. 8,11,14-Eicosatrienoyl-CoA + 2 Ferrocytochrome b5 + Oxygen + 2 H+ <=> Arachidonyl-CoA + 2 Ferricytochrome b5 + 2 H2O (R11059, EC 1.14.19.44). Catalysed by acyl-CoA (8-3)-desaturase (Delta-5 desaturase): FADS1.
- Malonate => Malonyl-CoA. ATP + Malonate + CoA <=> AMP + Diphosphate + Malonyl-CoA (R12300, EC 6.2.1.76, 6.2.1.-). Catalysed by malonyl-CoA/methylmalonyl-CoA synthetase: ACSF3 (128063428).

Other genes on the map:
- ELOVL2 (128055091): elongation of very long chain fatty acids protein 2 [K10205; EC 2.3.1.199]
- ELOVL5 (128056154): elongation of very long chain fatty acids protein 5 isoform X1 [K10244; EC 2.3.1.199]
- ELOVL1 (128044751): elongation of very long chain fatty acids protein 1 isoform X1 [K10247; EC 2.3.1.199]
- ELOVL3 (128068016): elongation of very long chain fatty acids protein 3 [K10248; EC 2.3.1.199]
- ELOVL4 (128053469): elongation of very long chain fatty acids protein 4 [K10249; EC 2.3.1.199]
- ELOVL7 (128065932): elongation of very long chain fatty acids protein 7 [K10250; EC 2.3.1.199]
- HSD17B8 (128055540): (3R)-3-hydroxyacyl-CoA dehydrogenase isoform X1 [K13370; EC 1.1.1.62, 1.1.1.239]

Modules complete in this genome:
- beta-Oxidation, acyl-CoA synthesis (M00086)
- Fatty acid elongation in endoplasmic reticulum (M00415)
- Fatty acid biosynthesis, initiation (M00082)
- Fatty acid biosynthesis, elongation (M00083)
- Fatty acid elongation in mitochondria (M00085)
- beta-Oxidation (M00087)
- beta-Oxidation, peroxisome, VLCFA (M00861)
- Fatty acid biosynthesis in mitochondria, animals (M00873)
